Organism: Roseburia hominis A2-183
Category: Metabolite Pathway / Metabolic
Propagated by homology from SMP0001898

## Description
Cobinamide is incorporated from the extracellular space through a transport system into the cytosol. Once inside the cytosol, cobinamide interacts with ATP through a cobinamide adenosyl transferase resulting in the release of a triphosphate and an adenosylcobinamide. The latter compound is then phosphorylated through an ATP-dependent cobinamide kinase resulting in the release of ADP, a hydrogen ion and adenosyl-cobinamide phosphate. This last compound then interacts with GTP and a hydrogen ion through a cobinamide-P guanylyltransferase resulting in the release of a pyrophosphate and an adenosylcobinamide-GDP. A dimethylbenzimidazole interacts with a nicotinate D-ribonucleotide through a nicotinate-nucleotide dimethylbenzumidazole phosphoribosyltransferase resulting in the release of a nicotinate, a hydrogen ion and an alpha-ribazole 5' phosphate. The adenosylcobinamide-GDP and the alpha-ribazole 5' phosphate interact together through a cobalamin 5' phosphate synthase resulting in the release of a hydrogen ion, a GMP and Adenosylcobalamin 5'-phosphate. The latter compound then interacts with a water molecule through an adenosylcbalamin 5' phosphate phosphatase resulting in the release of a phosphate and a coenzyme B12. Likewise a cobalamin molecule can interact with ATP through a cobalamin adenosyltransferase resulting in the release of a triphosphate and a coenzyme B12

Pathway: Adenosylcobalamin Salvage from Cobinamide (SMP0463694)